Lactobacillus plantarum strain RI-405 (Tjmoutinho/Lactobacillus): Glycolysis / Gluconeogenesis
Organism: Lactiplantibacillus plantarum
22 reactions and 42 genes.
The model file names no subsystems; reactions are grouped by the subsystem or pathway that their identifiers have in BiGG, VMH, KEGG or MetaCyc, so a group may be only a fragment of its pathway.

1. ATP:oxaloacetate carboxy-lyase (transphosphorylating;phosphoenolpyruvate-forming) (rxn00247_c), EC 4.1.1.49
   ATP + Oxaloacetate → ADP + CO2 + Phosphoenolpyruvate  (cytosol)
   Genes: 1590_._363_._peg_._1194

2. ITP:oxaloacetate carboxy-lyase (adding ITP; phosphoenolpyruvate-forming) (rxn00519_c), EC 4.1.1.32
   Oxaloacetate + ITP ⇌ CO2 + Phosphoenolpyruvate + IDP  (cytosol)
   Genes: 1590_._363_._peg_._683

3. ATP:pyruvate 2-O-phosphotransferase (rxn00148_c), EC 2.7.1.40
   ATP + Pyruvate ⇌ ADP + Phosphoenolpyruvate + H+  (cytosol)
   Genes: 1590_._363_._peg_._1549

4. 2-phospho-D-glycerate hydro-lyase (phosphoenolpyruvate-forming) (rxn00459_c), EC 4.2.1.11
   2-Phospho-D-glycerate ⇌ H2O + Phosphoenolpyruvate  (cytosol)
   Genes: 1590_._363_._peg_._1529 or 1590_._363_._peg_._1610 or 1590_._363_._peg_._499

5. Salicin 6-phosphate glucohydrolase (rxn03482_c), EC 3.2.1.86
   H2O + Salicin-6P → beta-D-Glucose 6-phosphate + Saligenin  (cytosol)
   Genes: (1590_._363_._peg_._182 or 1590_._363_._peg_._2052 or 1590_._363_._peg_._3028 or 1590_._363_._peg_._3184 or 1590_._363_._peg_._867 or 1590_._363_._peg_._868 or 1590_._363_._peg_._880 or 1590_._363_._peg_._988 or 1590_._363_._peg_._989) or (1590_._363_._peg_._182 or 1590_._363_._peg_._2052 or 1590_._363_._peg_._3028 or 1590_._363_._peg_._3184 or 1590_._363_._peg_._867 or 1590_._363_._peg_._868 or 1590_._363_._peg_._880 or 1590_._363_._peg_._988 or 1590_._363_._peg_._989)

6. beta-D-Glucose 6-phosphate ketol-isomerase (rxn02380_c), EC 5.3.1.9
   beta-D-Glucose 6-phosphate ⇌ D-fructose-6-phosphate  (cytosol)
   Genes: 1590_._363_._peg_._311

7. ATP:beta-D-glucose 6-phosphotransferase (rxn01169_c), EC 2.7.1.1, 2.7.1.2
   ATP + beta-D-Glucose ⇌ ADP + H+ + beta-D-Glucose 6-phosphate  (cytosol)
   Genes: 1590_._363_._peg_._646

8. alpha-D-Glucose 6-phosphate ketol-isomerase (rxn01977_c), EC 5.1.3.15, 5.3.1.9
   D-glucose-6-phosphate ⇌ beta-D-Glucose 6-phosphate  (cytosol)
   Genes: 1590_._363_._peg_._311

9. D-Glyceraldehyde-3-phosphate:NAD+ oxidoreductase(phosphorylating) (rxn00781_c), EC 1.2.1.12, 1.2.1.59
   NAD + Phosphate + Glyceraldehyde3-phosphate ⇌ NADH + H+ + 1,3-Bisphospho-D-glycerate  (cytosol)
   Genes: 1590_._363_._peg_._502

10. ATP:3-phospho-D-glycerate 1-phosphotransferase (rxn01100_c), EC 2.7.2.3
   ATP + 3-Phosphoglycerate ⇌ ADP + 1,3-Bisphospho-D-glycerate  (cytosol)
   Genes: 1590_._363_._peg_._501

11. GTP:oxaloacetate carboxy-lyase (adding GTP;phosphoenolpyruvate-forming) (rxn00305_c), EC 4.1.1.32
   Oxaloacetate + GTP → CO2 + GDP + Phosphoenolpyruvate  (cytosol)
   Genes: 1590_._363_._peg_._683

12. (S)-Lactate:NAD+ oxidoreductase (rxn00499_c), EC 1.1.1.27
   NAD + L-Lactate ⇌ NADH + Pyruvate + H+  (cytosol)
   Genes: (1590_._363_._peg_._1298 or 1590_._363_._peg_._1752 or 1590_._363_._peg_._2119 or 1590_._363_._peg_._2717 or 1590_._363_._peg_._574) or (1590_._363_._peg_._1298 or 1590_._363_._peg_._1752 or 1590_._363_._peg_._2119 or 1590_._363_._peg_._2717 or 1590_._363_._peg_._574)

13. pyruvate:thiamin diphosphate acetaldehydetransferase (decarboxylating) (rxn00011_c), EC 1.2.4.1, 2.2.1.6, 4.1.1.1
   Pyruvate + TPP + H+ → CO2 + 2-Hydroxyethyl-ThPP  (cytosol)
   Genes: 1590_._363_._peg_._3082 or (1590_._363_._peg_._1913 and 1590_._363_._peg_._1914)

14. 2-(alpha-Hydroxyethyl)thiamine diphosphate:lipoamide (rxn02342_c), EC 1.2.4.1
   Lipoamide + 2-Hydroxyethyl-ThPP ⇌ TPP + S-Acetyldihydrolipoamide  (cytosol)
   Genes: 1590_._363_._peg_._1913 and 1590_._363_._peg_._1914

15. acetyl-CoA:enzyme N6-(dihydrolipoyl)lysine S-acetyltransferase (rxn01871_c), EC 2.3.1.12
   Acetyl-CoA + Dihydrolipoamide ⇌ CoA + S-Acetyldihydrolipoamide  (cytosol)
   Genes: 1590_._363_._peg_._1912

16. D-glyceraldehyde-3-phosphate aldose-ketose-isomerase (rxn00747_c), EC 5.3.1.1
   Glyceraldehyde3-phosphate ⇌ Glycerone-phosphate  (cytosol)
   Genes: 1590_._363_._peg_._500

17. Arbutin 6-phosphate glucohydrolase (rxn03481_c), EC 3.2.1.86
   H2O + Arbutin-6P → Quinol + beta-D-Glucose 6-phosphate  (cytosol)
   Genes: (1590_._363_._peg_._182 or 1590_._363_._peg_._2052 or 1590_._363_._peg_._3028 or 1590_._363_._peg_._3184 or 1590_._363_._peg_._867 or 1590_._363_._peg_._868 or 1590_._363_._peg_._880 or 1590_._363_._peg_._988 or 1590_._363_._peg_._989) or (1590_._363_._peg_._182 or 1590_._363_._peg_._2052 or 1590_._363_._peg_._3028 or 1590_._363_._peg_._3184 or 1590_._363_._peg_._867 or 1590_._363_._peg_._868 or 1590_._363_._peg_._880 or 1590_._363_._peg_._988 or 1590_._363_._peg_._989)

18. 2-Phospho-D-glycerate 2,3-phosphomutase (rxn01106_c), EC 5.4.2.1, 5.4.2.11, 5.4.2.12
   2-Phospho-D-glycerate ⇌ 3-Phosphoglycerate  (cytosol)
   Genes: 1590_._363_._peg_._1232 or 1590_._363_._peg_._3216

19. Ethanol:NAD+ oxidoreductase (rxn00543_c), EC 1.1.1.1, 1.1.1.71
   NAD + Ethanol ⇌ NADH + H+ + Acetaldehyde  (cytosol)
   Genes: (1590_._363_._peg_._2138 or 1590_._363_._peg_._215 or 1590_._363_._peg_._2271 or 1590_._363_._peg_._3115 or 1590_._363_._peg_._38) or (1590_._363_._peg_._2138 or 1590_._363_._peg_._215 or 1590_._363_._peg_._2271 or 1590_._363_._peg_._3115 or 1590_._363_._peg_._38)

20. Acetaldehyde:NAD+ oxidoreductase (rxn00506_c), EC 1.2.1.3, 1.2.1.5
   H2O + NAD + Acetaldehyde → NADH + Acetate + 2 H+  (cytosol)
   Genes: 1590_._363_._peg_._101

21. alpha-D-Glucose 1-phosphate 1,6-phosphomutase (rxn00704_c), EC 5.4.2.2, 5.4.2.5
   Glucose-1-phosphate ⇌ D-glucose-6-phosphate  (cytosol)
   Genes: 1590_._363_._peg_._1938 or (1590_._363_._peg_._115 or 1590_._363_._peg_._88)

22. D-glucose 1-epimerase (rxn01171_c), EC 5.1.3.3
   D-Glucose ⇌ beta-D-Glucose  (cytosol)
   Genes: 1590_._363_._peg_._465 or 1590_._363_._peg_._903

Genes: 1590_._363_._peg_._1194, 1590_._363_._peg_._1913, 1590_._363_._peg_._1914, 1590_._363_._peg_._683, 1590_._363_._peg_._1549, 1590_._363_._peg_._182, 1590_._363_._peg_._2052, 1590_._363_._peg_._3028, 1590_._363_._peg_._3184, 1590_._363_._peg_._867, 1590_._363_._peg_._868, 1590_._363_._peg_._880, 1590_._363_._peg_._988, 1590_._363_._peg_._989, 1590_._363_._peg_._502, 1590_._363_._peg_._101, 1590_._363_._peg_._311, 1590_._363_._peg_._1298, 1590_._363_._peg_._1752, 1590_._363_._peg_._2119, 1590_._363_._peg_._2717, 1590_._363_._peg_._574, 1590_._363_._peg_._500, 1590_._363_._peg_._1912, 1590_._363_._peg_._646, 1590_._363_._peg_._501, 1590_._363_._peg_._1232, 1590_._363_._peg_._3216, 1590_._363_._peg_._2138, 1590_._363_._peg_._215, 1590_._363_._peg_._2271, 1590_._363_._peg_._3115, 1590_._363_._peg_._38, 1590_._363_._peg_._3082, 1590_._363_._peg_._1529, 1590_._363_._peg_._1610, 1590_._363_._peg_._499, 1590_._363_._peg_._1938, 1590_._363_._peg_._115, 1590_._363_._peg_._88, 1590_._363_._peg_._465, 1590_._363_._peg_._903